One subsystem of mutant_ilvE (IdunBurgos/SteadierCom-Case-Studies), a genome-scale metabolic model of an organism or community that the file does not name: 38 reactions and 40 genes.
The model file names no subsystems; reactions are grouped by the subsystem or pathway that their identifiers have in BiGG, VMH, KEGG or MetaCyc, so a group may be only a fragment of its pathway.

1. D-alanine-D-alanine dipeptidase, EC 3.4.13.22
   D-Alanyl-D-alanine + H2O -> 2 D-Alanine  (cytosol)
   Genes: ddpX

2. Murein D,D-endopeptidase (murein5px4p) (periplasm)
   H2O + Two disacharide linked murein units, pentapeptide crosslinked tetrapeptide (A2pm->D-ala) (middle of chain) -> Two linked disacharide pentapeptide and tetrapeptide murein units (uncrosslinked, middle of chain)  (periplasm)
   Genes: dacB or mepA or pbpG or mepS or ampH or mepH or mepM

3. Murein D,D-endopeptidase (murein4px4px4p) (periplasm)
   H2O + Three disacharide linked murein units (tetrapeptide crosslinked tetrapeptide (A2pm->D-ala) & tetrapeptide corsslinked tetrapeptide (A2pm->D-ala)) (middle of chain) -> Three disacharide linked murein units (tetrapeptide crosslinked tetrapeptide (A2pm->D-ala), one uncrosslinked tetrapaptide) (middle of chain)  (periplasm)
   Genes: dacB or mepA or pbpG or ampH or mepS or mepH or mepM

4. Murein lytic transglycosylase (murein4px4p4p) (periplasm)
   Three disacharide linked murein units (tetrapeptide crosslinked tetrapeptide (A2pm->D-ala), one uncrosslinked tetrapaptide) (middle of chain) -> N-Acetyl-D-glucosamine(anhydrous)N-Acetylmuramyl-tetrapeptide + Two disacharide linked murein units, tetrapeptide corsslinked tetrapeptide (A2pm->D-ala) (middle of chain)  (periplasm)
   Genes: slt or mltA or mltB or emtA or mltC or mltF or mltD or yceG

5. GlcNAc-anhMurNAc tetrapeptide transport in via proton symport (periplasm)
   N-Acetyl-D-glucosamine(anhydrous)N-Acetylmuramyl-tetrapeptide [periplasm] + H+ [periplasm] -> N-Acetyl-D-glucosamine(anhydrous)N-Acetylmuramyl-tetrapeptide [cytosol] + H+ [cytosol]
   Genes: ampG

6. N-Acetyl-D-glucosamine(anhydrous)N-Acetylmuramyl-tetrapeptide amidase
   N-Acetyl-D-glucosamine(anhydrous)N-Acetylmuramyl-tetrapeptide + H2O -> L-alanine-D-glutamate-meso-2,6-diaminoheptanedioate-D-alanine + N-Acetyl-D-glucosamine(anhydrous)N-Acetylmuramic acid  (cytosol)
   Genes: ampD

7. Tetrapeptide L,D-carboxypeptidase
   L-alanine-D-glutamate-meso-2,6-diaminoheptanedioate-D-alanine + H2O -> L-alanine-D-glutamate-meso-2,6-diaminoheptanedioate + D-Alanine  (cytosol)
   Genes: ldcA

8. L-alanyl-gamma-D-glutamyl-meso-diaminopimelate hydrolase
   L-alanine-D-glutamate-meso-2,6-diaminoheptanedioate + H2O -> Meso-2,6-Diaminoheptanedioate + L-alanine-D-glutamate  (cytosol)
   Genes: mpaA

9. L-alanyl-gamma-glutamate epimerase, EC 5.1.1.20
   L-alanine-D-glutamate <-> L-alanine-L-glutamate  (cytosol)
   Genes: ycjG

10. L-alanyl-gamma-L-glutamate peptidase, EC 3.4.13.18
   L-alanine-L-glutamate + H2O -> L-Alanine + L-Glutamate  (cytosol)
   Genes: pepD

11. UDP-N-acetylmuramate:L-alanyl-gamma-D-glutamyl-meso-diaminopimelate ligase
   L-alanine-D-glutamate-meso-2,6-diaminoheptanedioate + ATP + UDP-N-acetylmuramate -> ADP + H+ + Phosphate + UDP-N-acetylmuramoyl-L-alanyl-D-gamma-glutamyl-meso-2,6-diaminopimelate  (cytosol)
   Genes: mpl

12. UDP-N-acetylmuramate:L-alanyl-gamma-D-glutamyl-meso-diaminopimelate-D-alanine ligase
   L-alanine-D-glutamate-meso-2,6-diaminoheptanedioate-D-alanine + ATP + UDP-N-acetylmuramate -> ADP + H+ + Phosphate + UDP-N-acetylmuramoyl-L-alanyl-D-gamma-glutamyl-meso-2,6-diaminopimelate-D-alanine  (cytosol)
   Genes: mpl

13. UDP-N-acetylmuramoyl-L-alanyl-D-gamma-glutamyl-meso-2,6-diaminopimelate-D-alanine L,D-carboxypeptidase
   H2O + UDP-N-acetylmuramoyl-L-alanyl-D-gamma-glutamyl-meso-2,6-diaminopimelate-D-alanine -> D-Alanine + UDP-N-acetylmuramoyl-L-alanyl-D-gamma-glutamyl-meso-2,6-diaminopimelate  (cytosol)
   Genes: ldcA

14. N-Acetyl-D-glucosamine(anhydrous)N-Acetylmuramyl beta -1,4-N-acetylglucosaminidase
   N-Acetyl-D-glucosamine(anhydrous)N-Acetylmuramic acid + H2O -> N-Acetyl-D-glucosamine + 1,6-anhydrous-N-Acetylmuramate  (cytosol)
   Genes: nagZ

15. N-acetylglucosamine kinase, EC 2.7.1.59
   N-Acetyl-D-glucosamine + ATP -> N-Acetyl-D-glucosamine 6-phosphate + ADP + H+  (cytosol)
   Genes: nagK

16. 1,6-anhydrous-N-Acetylmuramate kinase
   1,6-anhydrous-N-Acetylmuramate + ATP + H2O -> N-acetylmuramate 6-phosphate + ADP + H+  (cytosol)
   Genes: anmK

17. N-Acetyl-D-glucosamine(anhydrous)N-Acetylmuramyl-tetrapeptide L,D-carboxypeptidase
   N-Acetyl-D-glucosamine(anhydrous)N-Acetylmuramyl-tetrapeptide + H2O -> D-Alanine + N-Acetyl-D-glucosamine(anhydrous)N-Acetylmuramyl-tripeptide  (cytosol)
   Genes: ldcA

18. N-Acetyl-D-glucosamine(anhydrous)N-Acetylmuramyl-tripeptide amidase
   N-Acetyl-D-glucosamine(anhydrous)N-Acetylmuramyl-tripeptide + H2O -> L-alanine-D-glutamate-meso-2,6-diaminoheptanedioate + N-Acetyl-D-glucosamine(anhydrous)N-Acetylmuramic acid  (cytosol)
   Genes: ampD

19. N-Acetyl-D-glucosamine(anhydrous)N-Acetylmuramyl-tripeptide beta -1,4-N-acetylglucosaminidase
   N-Acetyl-D-glucosamine(anhydrous)N-Acetylmuramyl-tripeptide + H2O -> N-Acetyl-D-glucosamine + 1,6-anhydrous-N-Acetylmuramyl-tripeptide  (cytosol)
   Genes: nagZ

20. Anhydrous-N-Acetylmuramyl-tripeptide amidase
   1,6-anhydrous-N-Acetylmuramyl-tripeptide + H2O -> L-alanine-D-glutamate-meso-2,6-diaminoheptanedioate + 1,6-anhydrous-N-Acetylmuramate  (cytosol)
   Genes: ampD

21. N-Acetyl-D-glucosamine(anhydrous)N-Acetylmuramyl-tetrapeptide beta -1,4-N-acetylglucosaminidase
   N-Acetyl-D-glucosamine(anhydrous)N-Acetylmuramyl-tetrapeptide + H2O -> N-Acetyl-D-glucosamine + 1,6-anhydrous-N-Acetylmuramyl-tetrapeptide  (cytosol)
   Genes: nagZ

22. Anhydrous-N-Acetylmuramyl-tetrapeptide L,D-carboxypeptidase
   1,6-anhydrous-N-Acetylmuramyl-tetrapeptide + H2O -> D-Alanine + 1,6-anhydrous-N-Acetylmuramyl-tripeptide  (cytosol)
   Genes: ldcA

23. Anhydrous-N-Acetylmuramyl-tetrapeptide amidase
   1,6-anhydrous-N-Acetylmuramyl-tetrapeptide + H2O -> L-alanine-D-glutamate-meso-2,6-diaminoheptanedioate-D-alanine + 1,6-anhydrous-N-Acetylmuramate  (cytosol)
   Genes: ampD

24. N-Acetyl-D-glucosamine(anhydrous)N-Acetylmuramyl-tetrapeptide amidase (periplasm)
   N-Acetyl-D-glucosamine(anhydrous)N-Acetylmuramyl-tetrapeptide + H2O -> L-alanine-D-glutamate-meso-2,6-diaminoheptanedioate-D-alanine + N-Acetyl-D-glucosamine(anhydrous)N-Acetylmuramic acid  (periplasm)
   Genes: amiC or amiB or amiA or amiD

25. Tetrapeptide (LalaDgluMdapDala) transport via ABC system (periplasm)
   L-alanine-D-glutamate-meso-2,6-diaminoheptanedioate-D-alanine [periplasm] + ATP [cytosol] + H2O [cytosol] -> L-alanine-D-glutamate-meso-2,6-diaminoheptanedioate-D-alanine [cytosol] + ADP [cytosol] + H+ [cytosol] + Phosphate [cytosol]
   Genes: (oppA and oppF and oppB and oppC and oppD) or (yejA and yejF and yejB and yejE)

26. Tetrapeptide L,D-carboxypeptidase (periplasm)
   L-alanine-D-glutamate-meso-2,6-diaminoheptanedioate-D-alanine + H2O -> L-alanine-D-glutamate-meso-2,6-diaminoheptanedioate + D-Alanine  (periplasm)
   Genes: mepS

27. Tripeptide (LalaDgluMdap) transport via ABC system (periplasm)
   L-alanine-D-glutamate-meso-2,6-diaminoheptanedioate [periplasm] + ATP [cytosol] + H2O [cytosol] -> L-alanine-D-glutamate-meso-2,6-diaminoheptanedioate [cytosol] + ADP [cytosol] + H+ [cytosol] + Phosphate [cytosol]
   Genes: (oppC and oppF and oppB and mppA and oppD) or (yejA and yejF and yejB and yejE) or (oppC and oppF and oppD and oppB and oppA)

28. GlcNAc-anhMurNAc transport in via proton symport (periplasm)
   N-Acetyl-D-glucosamine(anhydrous)N-Acetylmuramic acid [periplasm] + H+ [periplasm] -> N-Acetyl-D-glucosamine(anhydrous)N-Acetylmuramic acid [cytosol] + H+ [cytosol]
   Genes: ampG

29. N-Acetyl-D-glucosamine(anhydrous)N-Acetylmuramyl-tetrapeptide L,D-carboxypeptidase (periplasmic)
   N-Acetyl-D-glucosamine(anhydrous)N-Acetylmuramyl-tetrapeptide + H2O -> D-Alanine + N-Acetyl-D-glucosamine(anhydrous)N-Acetylmuramyl-tripeptide  (periplasm)
   Genes: mepS

30. GlcNAc-anhMurNAc tripeptide transport in via proton symport (periplasm)
   N-Acetyl-D-glucosamine(anhydrous)N-Acetylmuramyl-tripeptide [periplasm] + H+ [periplasm] -> N-Acetyl-D-glucosamine(anhydrous)N-Acetylmuramyl-tripeptide [cytosol] + H+ [cytosol]
   Genes: ampG

31. N-Acetyl-D-glucosamine(anhydrous)N-Acetylmuramyl-tripeptide amidase (periplasm)
   N-Acetyl-D-glucosamine(anhydrous)N-Acetylmuramyl-tripeptide + H2O -> L-alanine-D-glutamate-meso-2,6-diaminoheptanedioate + N-Acetyl-D-glucosamine(anhydrous)N-Acetylmuramic acid  (periplasm)
   Genes: amiB or amiA or amiC or amiD

32. Murein D,D-endopeptidase (murein4px4p) (periplasm)
   H2O + Two disacharide linked murein units, tetrapeptide corsslinked tetrapeptide (A2pm->D-ala) (middle of chain) -> Two linked disacharide tetrapeptide murein units (uncrosslinked, middle of chain)  (periplasm)
   Genes: dacB or mepA or pbpG or mepH or mepM or mepS or ampH

33. Murein lytic transglycosylase (murein4p4p) (periplasm)
   Two linked disacharide tetrapeptide murein units (uncrosslinked, middle of chain) -> 2 N-Acetyl-D-glucosamine(anhydrous)N-Acetylmuramyl-tetrapeptide  (periplasm)
   Genes: mltC or slt or mltA or mltB or emtA or mltF or mltD or yceG

34. Murein D,D-endopeptidase (murein3px4p) (periplasm)
   H2O + Two disacharide linked murein units, tripeptide crosslinked tetrapeptide (A2pm->D-ala) (middle of chain) -> Two linked disacharide tetrapeptide and tripeptide murein units (uncrosslinked, middle of chain)  (periplasm)
   Genes: dacB or mepA or pbpG or mepH or mepM or mepS or ampH

35. Murein lytic transglycosylase (murein4p3p) (periplasm)
   Two linked disacharide tetrapeptide and tripeptide murein units (uncrosslinked, middle of chain) -> N-Acetyl-D-glucosamine(anhydrous)N-Acetylmuramyl-tripeptide + N-Acetyl-D-glucosamine(anhydrous)N-Acetylmuramyl-tetrapeptide  (periplasm)
   Genes: mltC or slt or mltA or mltB or emtA or mltF or mltD or yceG

36. Murein L,D-endopeptidase (murein3px3p) (periplasm)
   H2O + Two disacharide linked murein units, tripeptide crosslinked tripeptide (A2pm->A2pm) (middle of chain) -> Two linked disacharide tripeptide murein units (uncrosslinked, middle of chain)  (periplasm)
   Genes: mepA

37. Murein lytic transglycosylase (murein3p3p) (periplasm)
   Two linked disacharide tripeptide murein units (uncrosslinked, middle of chain) -> 2 N-Acetyl-D-glucosamine(anhydrous)N-Acetylmuramyl-tripeptide  (periplasm)
   Genes: slt or mltA or mltB or emtA or mltC or mltF or mltD or yceG

38. Murein L,D-endopeptidase (murein5px3p) (periplasm)
   H2O + Two disacharide linked murein units, pentapeptide corsslinked tripeptide (A2pm->A2pm) (middle of chain) -> Two linked disacharide pentapeptide and tripeptide murein units (uncrosslinked, middle of chain)  (periplasm)
   Genes: mepA

Subsystem: Murein Recycling